Fatty acid biosynthesis in Saccharomyces cerevisiae S288C
Subsystem of The Consensus Genome-Scale Metabolic Model of Yeast (hongzhonglu/digital_cell_course), a genome-scale metabolic model of Saccharomyces cerevisiae S288C. It holds 22 reactions and 11 genes.

- acetyl-CoA + ACP1 <=> acetyl-ACP + CoA in the mitochondrion. acetyl-CoA ACP transacylase, encoded by ACP1. PMID 15387819. KEGG R01624; MetaNetX MNXR95376.
- acetyl-CoA + ATP + bicarbonate => ADP + H+ + malonyl-CoA + phosphate in the mitochondrion. acetyl-Coa carboxylase (EC 6.3.4.14, 6.4.1.2), encoded by HFA1. PMID 14761959. KEGG R00742; MetaNetX MNXR95219.
- acetyl-CoA + ATP + bicarbonate => ADP + H+ + malonyl-CoA + phosphate in the cytoplasm. acetyl-CoA carboxylase, reaction (EC 6.3.4.14), encoded by BPL1 and ACC1. KEGG R00742; MetaNetX MNXR95219.
- acetyl-CoA + 21 H+ + 7 malonyl-CoA + 14 NADPH => 7 CO2 + 7 CoA + 7 H2O + 14 NADP(+) + palmitoyl-CoA in the cytoplasm. fatty-acyl-CoA synthase (n-C16:0CoA) (EC 2.3.1.86), encoded by FAS1 and FAS2. PMID 22345606.
- acetyl-CoA + 24 H+ + 8 malonyl-CoA + 16 NADPH => 8 CO2 + 8 CoA + 8 H2O + 16 NADP(+) + stearoyl-CoA in the cytoplasm. fatty-acyl-CoA synthase (n-C18:0CoA) (EC 2.3.1.86), encoded by FAS1 and FAS2. PMID 22345606.
- H+ + NADPH + acetoacetyl-ACP => NADP(+) + 3-hydroxybutanoyl-ACP in the mitochondrion. 3-oxoacyl-ACP reductase (3-hydroxybutanoyl-ACP) (EC 1.1.1.100), encoded by OAR1. PMID 9388293.
- H+ + NADPH + 3-oxo-hexanoyl-ACP => NADP(+) + 3-hydroxyhexanoyl-ACP in the mitochondrion. 3-oxoacyl-ACP reductase (3-hydroxyhexanoyl-ACP) (EC 1.1.1.100), encoded by OAR1. PMID 9388293.
- H+ + NADPH + 3-oxo-octanoyl-ACP => NADP(+) + 3-hydroxyoctanoyl-ACP in the mitochondrion. 3-oxoacyl-ACP reductase (3-hydroxyoctanoyl-ACP) (EC 1.1.1.100), encoded by OAR1. PMID 9388293. MetaNetX MNXR137225. MetaNetX ID curated (PR #220)
- CoA + ATP + laurate <=> lauroyl-CoA + AMP + diphosphate in the endoplasmic reticulum membrane. fatty-acid--CoA ligase (dodecanoate), ER membrane (EC 6.2.1.3), encoded by FAA1. PMID 22345606. MetaNetX MNXR120051.
- CoA + ATP + myristate <=> myristoyl-CoA + AMP + diphosphate in the endoplasmic reticulum membrane. fatty-acid--CoA ligase (tetradecanoate), ER membrane (EC 6.2.1.3), encoded by FAA4 or FAA1. PMID 22345606. MetaNetX MNXR126663.
- CoA + ATP + palmitate <=> palmitoyl-CoA + AMP + diphosphate in the endoplasmic reticulum membrane. fatty-acid--CoA ligase (hexadecanoate), ER membrane (EC 6.2.1.3), encoded by FAA4 or FAA1. PMID 22345606. KEGG R01280; MetaNetX MNXR99153.
- CoA + ATP + palmitoleate <=> palmitoleoyl-CoA(4-) + AMP + diphosphate in the endoplasmic reticulum membrane. fatty-acid--CoA ligase (hexadecenoate), ER membrane (EC 6.2.1.3), encoded by FAA4 or FAA1. PMID 22345606. MetaNetX MNXR126667.
- CoA + ATP + stearate <=> stearoyl-CoA + AMP + diphosphate in the endoplasmic reticulum membrane. fatty-acid--CoA ligase (octadecanoate), ER membrane (EC 6.2.1.3), encoded by FAA4 or FAA1. PMID 22345606. MetaNetX MNXR99164.
- CoA + ATP + oleate <=> oleoyl-CoA + AMP + diphosphate in the endoplasmic reticulum membrane. fatty-acid--CoA ligase (octadecenoate), ER membrane (EC 6.2.1.3), encoded by FAA4 or FAA1. PMID 22345606. MetaNetX MNXR122919.
- CoA + ATP + laurate <=> diphosphate + AMP + lauroyl-CoA in the lipid particle. fatty-acid--CoA ligase (dodecanoate), lipid particle (EC 6.2.1.3), encoded by FAA1. PMID 22345606. MetaNetX MNXR120051.
- CoA + ATP + myristate <=> diphosphate + AMP + myristoyl-CoA in the lipid particle. fatty-acid--CoA ligase (tetradecanoate), lipid particle (EC 6.2.1.3), encoded by FAA4 or FAA1. PMID 22345606. MetaNetX MNXR126663.
- CoA + ATP + palmitate <=> diphosphate + AMP + palmitoyl-CoA in the lipid particle. fatty-acid--CoA ligase (hexadecanoate), lipid particle (EC 6.2.1.3), encoded by FAA4 or FAA1. PMID 22345606. KEGG R01280; MetaNetX MNXR99153.
- CoA + ATP + palmitoleate <=> diphosphate + AMP + palmitoleoyl-CoA(4-) in the lipid particle. fatty-acid--CoA ligase (hexadecenoate), lipid particle (EC 6.2.1.3), encoded by FAA4 or FAA1. PMID 22345606. MetaNetX MNXR126667.
- CoA + ATP + stearate <=> diphosphate + AMP + stearoyl-CoA in the lipid particle. fatty-acid--CoA ligase (octadecanoate), lipid particle (EC 6.2.1.3), encoded by FAA4 or FAA1. PMID 22345606. MetaNetX MNXR99164.
- CoA + ATP + oleate <=> diphosphate + AMP + oleoyl-CoA in the lipid particle. fatty-acid--CoA ligase (octadecenoate), lipid particle (EC 6.2.1.3), encoded by FAA4 or FAA1. PMID 22345606. MetaNetX MNXR122919.
- ATP + CoA + stearate <=> AMP + diphosphate + stearoyl-CoA in the peroxisome. fatty-acid--CoA ligase (octadecanoate), peroxisome (EC 6.2.1.3), encoded by FAA2. PMID 22345606. MetaNetX MNXR99164.
- ATP + CoA + (9Z,12Z)-octadecadienoate => AMP + diphosphate + trans-2,cis-9-octadecadienoyl-CoA in the cytoplasm. long-chain-fatty-acid---CoA ligase (EC 6.2.1.3), encoded by FAA1 or FAA2 or FAA4 or FAA3. MetaNetX MNXR99175. metabolites observed in metabolomics data (PR #156)

Genes: ACP1, HFA1, BPL1, ACC1, FAS1, FAS2, OAR1, FAA1, FAA4, FAA2, FAA3